modelPP_HSA (edkerk/pcSecYeastSpecies): Reactions with no subsystem (part 113 of 129)
Organism: Komagataella phaffii GS115
18092 reactions and 849 genes.

reaction | equation | compartment | EC | gene rule | PMID
PAS_chr1-4_0629_ERAD5B: PAS chr1-4 0629 OG M1 M9 GPImisfoldII | PAS_chr1-4_0629_OG_M1_M9_misf_G3 => PAS_chr1-4_0629_OG_M1_M9_misf_G4 | endoplasmic reticulum | - | - | -
PAS_chr1-4_0629_ERADM_sec_Ubc6p_Ubc7p_Hrd1p_Hrd3p_Der1p_complex: PAS chr1-4 0629 OG M1 M9 sec Ubc6p Ubc7p Hrd1p Hrd3p Der1p complex | PAS_chr1-4_0629_OG_M1_M9_misf_G4 => PAS_chr1-4_0629_OG_M1_M9_misf_G5 | endoplasmic reticulum | - | - | -
PAS_chr1-4_0629_ERADM2_sec_Ubc6p_Ubc7p_Doa10p_complex: PAS chr1-4 0629 OG M1 M9 ERADM2 sec Ubc6p Ubc7p Doa10p complex | PAS_chr1-4_0629_OG_M1_M9_misf_G4 => PAS_chr1-4_0629_OG_M1_M9_misf_G5 | endoplasmic reticulum | - | - | -
PAS_chr1-4_0629_cycle_accumulation: PAS chr1-4 0629 OG M1 M9 cycle accumulation | PAS_chr1-4_0629_OG_M1_M9_misf => PAS_chr1-4_0629_OG_M1_M9_misf2 | endoplasmic reticulum | - | - | -
PAS_chr1-4_0629_cycle_accumulation_sec_acc_Kar2p_complex: PAS chr1-4 0629 OG M1 M9 cycle accumulation sec acc kar2p complex | 120 ATP + 120 H2O + PAS_chr1-4_0629_OG_M1_M9_misf2 => 120 ADP + 120 Phosphate + 120 H+ + PAS_chr1-4_0629_OG_M1_M9_misfolding_acc | endoplasmic reticulum | - | - | -
PAS_chr2-1_0076_folding_c: PAS_chr2-1_0076 folding into c | PAS_chr2-1_0076_peptide => PAS_chr2-1_0076_folding | cytoplasm | - | - | -
PAS_chr2-1_0076_misfold_c: PAS_chr2-1_0076 Misfolding | PAS_chr2-1_0076_folding => PAS_chr2-1_0076_misfolding | cytoplasm | - | - | -
PAS_chr2-1_0076_degradation_misfolding_c: PAS_chr2-1_0076 Misfolding | PAS_chr2-1_0076_misfolding => PAS_chr2-1_0076_subunit | cytoplasm | - | - | -
r_PAS_chr2-1_0076_subunit_degradation | 245 H2O + 245 ATP + PAS_chr2-1_0076_subunit => 245 H+ + 245 Phosphate + 9 L-Glutamine + 11 L-Glutamate + 245 ADP + 4 L-Methionine + 26 L-Serine + 10 L-Alanine + 13 L-Aspartate + 6 Glycine + 7 L-Asparagine + 6 L-Arginine + 2 L-Tryptophan + 3 L-Phenylalanine + 21 L-Lysine + 4 L-Tyrosine + 7 L-Threonine + 19 L-Leucine + L-Histidine + 20 L-Valine + 11 L-Proline + 10 L-Isoleucine | cytoplasm | - | - | -
PAS_chr2-1_0282_folding_c: PAS_chr2-1_0282 folding into c | PAS_chr2-1_0282_peptide => PAS_chr2-1_0282_folding | cytoplasm | - | - | -
PAS_chr2-1_0282_misfold_c: PAS_chr2-1_0282 Misfolding | PAS_chr2-1_0282_folding => PAS_chr2-1_0282_misfolding | cytoplasm | - | - | -
PAS_chr2-1_0282_degradation_misfolding_c: PAS_chr2-1_0282 Misfolding | PAS_chr2-1_0282_misfolding => PAS_chr2-1_0282_subunit | cytoplasm | - | - | -
r_PAS_chr2-1_0282_subunit_degradation | 579 H2O + 579 ATP + PAS_chr2-1_0282_subunit => 579 H+ + 579 Phosphate + 16 L-Glutamine + 49 L-Glutamate + 579 ADP + 5 L-Methionine + 26 L-Serine + 50 L-Alanine + 34 L-Aspartate + 20 Glycine + 17 L-Asparagine + 26 L-Arginine + 5 L-Tryptophan + 23 L-Phenylalanine + 57 L-Lysine + 12 L-Tyrosine + 17 L-Threonine + 24 L-Leucine + 8 L-Histidine + 22 L-Valine + 18 L-Proline + 18 L-Isoleucine | cytoplasm | - | - | -
PAS_chr2-1_0287_Post_translation_PSTA_sec_RAC_complex | PAS_chr2-1_0287_peptide => PAS_chr2-1_0287_translocate_1 | cytoplasm | - | - | -
PAS_chr2-1_0287_Post_translation_PSTA_sec_Ssa1_Ydj1_Snl1_complex | H2O + ATP + PAS_chr2-1_0287_translocate_1 => H+ + Phosphate + ADP + PAS_chr2-1_0287_translocate_2 | cytoplasm | - | - | -
PAS_chr2-1_0287_Post_translation_PSTA_sec_SEC61SEC63C_complex | PAS_chr2-1_0287_translocate_2 => PAS_chr2-1_0287_translocate_3 | cytoplasm | - | - | -
PAS_chr2-1_0287_OG_EROG_sec_Pmt2p_Pmt5p_Pmt1p_Pmt6p_Pmt4p_complex: PAS_chr2-1_0287_OG_EROG_Pmt2p_Pmt5p_Pmt1p_Pmt6p_Pmt4p_complex ER O-glycosylation | Dolichyl phosphate D-mannose + PAS_chr2-1_0287 => Dolichyl phosphate + PAS_chr2-1_0287_OG_M1 | endoplasmic reticulum | - | - | -
PAS_chr2-1_0287_ERNG_NG_sec_OSTC_complex: PAS_chr2-1_0287_OG_M1_ERNG_NG_OSTC_complex ER N-glycosylation | (Glc)3(GlcNAc)2(Man)9(PP-Dol)1 + PAS_chr2-1_0287_OG_M1 => Dolichyl phosphate + PAS_chr2-1_0287_OG_M1_G3M9 | endoplasmic reticulum | - | - | -
PAS_chr2-1_0287_ERNG_FLI_NG_sec_Cwh41p_complex: PAS_chr2-1_0287_OG_M1_ERNG_FLI_NG_Cwh41p_complex ER Glycan trimming I | H2O + PAS_chr2-1_0287_OG_M1_G3M9 => D-Glucose + PAS_chr2-1_0287_OG_M1_G2M9 | endoplasmic reticulum | - | - | -
PAS_chr2-1_0287_ERNG_FLII_NG_sec_Rot2p_complex: PAS_chr2-1_0287_OG_M1_ERNG_FLII_NG_Rot2p_complex ER Glycan trimming II | H2O + PAS_chr2-1_0287_OG_M1_G2M9 => D-Glucose + PAS_chr2-1_0287_OG_M1_G1M9 | endoplasmic reticulum | - | - | -
PAS_chr2-1_0287_ERNG_FLIII_NG_sec_Rot2p_complex: PAS_chr2-1_0287_OG_M1_ERNG_FLIII_NG_Rot2p_complex ER Glycan trimming III | H2O + PAS_chr2-1_0287_OG_M1_G1M9 => D-Glucose + PAS_chr2-1_0287_OG_M1_M9 | endoplasmic reticulum | - | - | -
PAS_chr2-1_0287_ERNG_FLIV_NG_sec_Mns1p_complex: PAS_chr2-1_0287_OG_M1_ERNG_FLIV_NG_Mns1p_complex ER demanosylation I | H2O + PAS_chr2-1_0287_OG_M1_M9 => D-Mannose + PAS_chr2-1_0287_OG_M1_M8 | endoplasmic reticulum | - | - | -
PAS_chr2-1_0287_COPII_TransM_ERGL1B_sec_Sec12p_Sar1p_Sec23p_Sec24p_Bet1p_Bos1p_complex: PAS_chr2-1_0287_OG_M1_M8_COPII_TransM_ERGL1B_sec_Sec12p_Sar1p_Sec23p_Sec24p_Bet1p_Bos1p_complex Pre budding complex forming for soluble proteins | H2O + GTP + PAS_chr2-1_0287_OG_M1_M8 => Phosphate + H+ + GDP + PAS_chr2-1_0287_OG_M1_M8_COP_coated | endoplasmic reticulum | - | - | -
PAS_chr2-1_0287_COPII_TransM_ERGL1B_sec_Sec12p_Sar1p_Shl23p_Lst1p_Bet1p_Bos1p_complex: PAS_chr2-1_0287_OG_M1_M8_COPII_TransM_ERGL1B_sec_Sec12p_Sar1p_Shl23p_Lst1p_Bet1p_Bos1p_complex Pre budding complex forming for soluble proteins | H2O + GTP + PAS_chr2-1_0287_OG_M1_M8 => Phosphate + H+ + GDP + PAS_chr2-1_0287_OG_M1_M8_COP_coated | endoplasmic reticulum | - | - | -
PAS_chr2-1_0287_misfold_ERAD_sec_Kar2p_complex: PAS chr2-1 0287 OG M1 M9 ERAD misfold sec Kar2p complex | 8 ATP + 8 H2O + PAS_chr2-1_0287_OG_M1_M9 => 8 ADP + 8 Phosphate + 8 H+ + PAS_chr2-1_0287_OG_M1_M9_misf | endoplasmic reticulum | - | - | -
PAS_chr2-1_0287_ERAD2B: PAS chr2-1 0287 OG M1 M9 ERAD2B | PAS_chr2-1_0287_OG_M1_M9_misf => PAS_chr2-1_0287_OG_M1_M9_misf_G1 | endoplasmic reticulum | - | - | -
PAS_chr2-1_0287_ERAD3A_sec_Mns1p_complex: PAS_chr2-1_0287_OG_M1_M9_ER demanosylation_s_ERAD3A_sec_Mns1p_complex | H2O + PAS_chr2-1_0287_OG_M1_M9_misf_G1 => D-Mannose + PAS_chr2-1_0287_OG_M1_M9_misf_G2 | endoplasmic reticulum | - | - | -
PAS_chr2-1_0287_ERAD4A_sec_Mnl1p_Pdi1p_complex: PAS_chr2-1_0287_OG_M1_M9_ERNG_FL_NG_Htm1p_Pdi1P complex ER demanosylation | H2O + PAS_chr2-1_0287_OG_M1_M9_misf_G2 => D-Mannose + PAS_chr2-1_0287_OG_M1_M9_misf_G3 | endoplasmic reticulum | - | - | -
PAS_chr2-1_0287_ERAD5B: PAS chr2-1 0287 OG M1 M9 GPImisfoldII | PAS_chr2-1_0287_OG_M1_M9_misf_G3 => PAS_chr2-1_0287_OG_M1_M9_misf_G4 | endoplasmic reticulum | - | - | -
PAS_chr2-1_0287_ERADM_sec_Ubc6p_Ubc7p_Hrd1p_Hrd3p_Der1p_complex: PAS chr2-1 0287 OG M1 M9 sec Ubc6p Ubc7p Hrd1p Hrd3p Der1p complex | PAS_chr2-1_0287_OG_M1_M9_misf_G4 => PAS_chr2-1_0287_OG_M1_M9_misf_G5 | endoplasmic reticulum | - | - | -
PAS_chr2-1_0287_ERADM2_sec_Ubc6p_Ubc7p_Doa10p_complex: PAS chr2-1 0287 OG M1 M9 ERADM2 sec Ubc6p Ubc7p Doa10p complex | PAS_chr2-1_0287_OG_M1_M9_misf_G4 => PAS_chr2-1_0287_OG_M1_M9_misf_G5 | endoplasmic reticulum | - | - | -
PAS_chr2-1_0287_cycle_accumulation: PAS chr2-1 0287 OG M1 M9 cycle accumulation | PAS_chr2-1_0287_OG_M1_M9_misf => PAS_chr2-1_0287_OG_M1_M9_misf2 | endoplasmic reticulum | - | - | -
PAS_chr2-1_0287_cycle_accumulation_sec_acc_Kar2p_complex: PAS chr2-1 0287 OG M1 M9 cycle accumulation sec acc kar2p complex | 80 ATP + 80 H2O + PAS_chr2-1_0287_OG_M1_M9_misf2 => 80 ADP + 80 Phosphate + 80 H+ + PAS_chr2-1_0287_OG_M1_M9_misfolding_acc | endoplasmic reticulum | - | - | -
PAS_chr2-1_0297_folding_c: PAS_chr2-1_0297 folding into c | PAS_chr2-1_0297_peptide => PAS_chr2-1_0297_folding | cytoplasm | - | - | -
PAS_chr2-1_0297_misfold_c: PAS_chr2-1_0297 Misfolding | PAS_chr2-1_0297_folding => PAS_chr2-1_0297_misfolding | cytoplasm | - | - | -
PAS_chr2-1_0297_degradation_misfolding_c: PAS_chr2-1_0297 Misfolding | PAS_chr2-1_0297_misfolding => PAS_chr2-1_0297_subunit | cytoplasm | - | - | -
r_PAS_chr2-1_0297_subunit_degradation | 1047 H2O + 1047 ATP + PAS_chr2-1_0297_subunit => 1047 H+ + 1047 Phosphate + 33 L-Glutamine + 65 L-Glutamate + 1047 ADP + 18 L-Methionine + 75 L-Serine + 20 L-Alanine + 51 L-Aspartate + 19 Glycine + 53 L-Asparagine + 33 L-Arginine + 5 L-Tryptophan + 42 L-Phenylalanine + 67 L-Lysine + 28 L-Tyrosine + 40 L-Threonine + 10 L-Cysteine + 91 L-Leucine + 14 L-Histidine + 35 L-Valine + 22 L-Proline + 86 L-Isoleucine | cytoplasm | - | - | -
PAS_chr2-1_0379_Post_translation_PSTA_sec_RAC_complex | PAS_chr2-1_0379_peptide => PAS_chr2-1_0379_translocate_1 | cytoplasm | - | - | -
PAS_chr2-1_0379_Post_translation_PSTA_sec_Ssa1_Ydj1_Snl1_complex | H2O + ATP + PAS_chr2-1_0379_translocate_1 => H+ + Phosphate + ADP + PAS_chr2-1_0379_translocate_2 | cytoplasm | - | - | -
PAS_chr2-1_0379_Post_translation_PSTA_sec_SEC61SEC63C_complex | PAS_chr2-1_0379_translocate_2 => PAS_chr2-1_0379_translocate_3 | cytoplasm | - | - | -
PAS_chr2-1_0379_ERNG_NG_sec_OSTC_complex: PAS_chr2-1_0379_ERNG_NG_OSTC_complex ER N-glycosylation | 2 (Glc)3(GlcNAc)2(Man)9(PP-Dol)1 + PAS_chr2-1_0379 => 2 Dolichyl phosphate + PAS_chr2-1_0379_G3M9 | endoplasmic reticulum | - | - | -
PAS_chr2-1_0379_ERNG_FLI_NG_sec_Cwh41p_complex: PAS_chr2-1_0379_ERNG_FLI_NG_Cwh41p_complex ER Glycan trimming I | 2 H2O + PAS_chr2-1_0379_G3M9 => 2 D-Glucose + PAS_chr2-1_0379_G2M9 | endoplasmic reticulum | - | - | -
PAS_chr2-1_0379_ERNG_FLII_NG_sec_Rot2p_complex: PAS_chr2-1_0379_ERNG_FLII_NG_Rot2p_complex ER Glycan trimming II | 2 H2O + PAS_chr2-1_0379_G2M9 => 2 D-Glucose + PAS_chr2-1_0379_G1M9 | endoplasmic reticulum | - | - | -
PAS_chr2-1_0379_ERNG_FLIII_NG_sec_Rot2p_complex: PAS_chr2-1_0379_ERNG_FLIII_NG_Rot2p_complex ER Glycan trimming III | 2 H2O + PAS_chr2-1_0379_G1M9 => 2 D-Glucose + PAS_chr2-1_0379_M9 | endoplasmic reticulum | - | - | -
PAS_chr2-1_0379_ERNG_FLIV_NG_sec_Mns1p_complex: PAS_chr2-1_0379_ERNG_FLIV_NG_Mns1p_complex ER demanosylation I | 2 H2O + PAS_chr2-1_0379_M9 => 2 D-Mannose + PAS_chr2-1_0379_M8 | endoplasmic reticulum | - | - | -
PAS_chr2-1_0379_COPII_normal_ERGL1A_sec_Sec12p_Sar1p_Sec23p_Sec24p_Erv29p_Bet1p_Bos1p_complex: PAS_chr2-1_0379_M8_s_COPII_normal_ERGL1A_sec_Sec12p_Sar1p_Sec23p_Sec24p_Erv29p_Bet1p_Bos1p_complex Pre budding complex forming for soluble proteins | H2O + GTP + PAS_chr2-1_0379_M8 => Phosphate + H+ + GDP + PAS_chr2-1_0379_M8_COP_coated | endoplasmic reticulum | - | - | -
PAS_chr2-1_0379_COPII_normal_ERGL1A_sec_Sec12p_Sar1p_Shl23p_Lst1p_Erv29p_Bet1p_Bos1p_complex: PAS_chr2-1_0379_M8_s_COPII_normal_ERGL1A_sec_Sec12p_Sar1p_Shl23p_Lst1p_Erv29p_Bet1p_Bos1p_complex Pre budding complex forming for soluble proteins | H2O + GTP + PAS_chr2-1_0379_M8 => Phosphate + H+ + GDP + PAS_chr2-1_0379_M8_COP_coated | endoplasmic reticulum | - | - | -
PAS_chr2-1_0379_misfold_ERAD_sec_Kar2p_complex: PAS chr2-1 0379 M9 ERAD misfold sec Kar2p complex | 14 ATP + 14 H2O + PAS_chr2-1_0379_M9 => 14 ADP + 14 Phosphate + 14 H+ + PAS_chr2-1_0379_M9_misf | endoplasmic reticulum | - | - | -
PAS_chr2-1_0379_ERAD2B: PAS chr2-1 0379 M9 ERAD2B | PAS_chr2-1_0379_M9_misf => PAS_chr2-1_0379_M9_misf_G1 | endoplasmic reticulum | - | - | -
PAS_chr2-1_0379_ERAD3A_sec_Mns1p_complex: PAS_chr2-1_0379_M9_ER demanosylation_s_ERAD3A_sec_Mns1p_complex | 2 H2O + PAS_chr2-1_0379_M9_misf_G1 => 2 D-Mannose + PAS_chr2-1_0379_M9_misf_G2 | endoplasmic reticulum | - | - | -
PAS_chr2-1_0379_ERAD4A_sec_Mnl1p_Pdi1p_complex: PAS_chr2-1_0379_M9_ERNG_FL_NG_Htm1p_Pdi1P complex ER demanosylation | 2 H2O + PAS_chr2-1_0379_M9_misf_G2 => 2 D-Mannose + PAS_chr2-1_0379_M9_misf_G3 | endoplasmic reticulum | - | - | -
PAS_chr2-1_0379_ERAD5B: PAS chr2-1 0379 M9 GPImisfoldII | PAS_chr2-1_0379_M9_misf_G3 => PAS_chr2-1_0379_M9_misf_G4 | endoplasmic reticulum | - | - | -
PAS_chr2-1_0379_ERADL_sec_Ubc6p_Ubc7p_Yos9p_Hrd1p_Hrd3p_Der1p_Usa1p_complex: PAS_chr2-1_0379_M9_Survaliancecplx formation of misfoled protein_Yos9p_Hrd3p_Hrd1p_Usa1p_Der1p | PAS_chr2-1_0379_M9_misf_G4 => PAS_chr2-1_0379_M9_misf_G5 | endoplasmic reticulum | - | - | -
PAS_chr2-1_0379_cycle_accumulation: PAS chr2-1 0379 M9 cycle accumulation | PAS_chr2-1_0379_M9_misf => PAS_chr2-1_0379_M9_misf2 | endoplasmic reticulum | - | - | -
PAS_chr2-1_0379_cycle_accumulation_sec_acc_Kar2p_complex: PAS chr2-1 0379 M9 cycle accumulation sec acc kar2p complex | 140 ATP + 140 H2O + PAS_chr2-1_0379_M9_misf2 => 140 ADP + 140 Phosphate + 140 H+ + PAS_chr2-1_0379_M9_misfolding_acc | endoplasmic reticulum | - | - | -
PAS_chr2-1_0417_Post_translation_PSTA_sec_RAC_complex | PAS_chr2-1_0417_peptide => PAS_chr2-1_0417_translocate_1 | cytoplasm | - | - | -
PAS_chr2-1_0417_Post_translation_PSTA_sec_Ssa1_Ydj1_Snl1_complex | H2O + ATP + PAS_chr2-1_0417_translocate_1 => H+ + Phosphate + ADP + PAS_chr2-1_0417_translocate_2 | cytoplasm | - | - | -
PAS_chr2-1_0417_Post_translation_PSTA_sec_SEC61SEC63C_complex | PAS_chr2-1_0417_translocate_2 => PAS_chr2-1_0417_translocate_3 | cytoplasm | - | - | -
PAS_chr2-1_0417_OG_EROG_sec_Pmt2p_Pmt5p_Pmt1p_Pmt6p_Pmt4p_complex: PAS_chr2-1_0417_OG_EROG_Pmt2p_Pmt5p_Pmt1p_Pmt6p_Pmt4p_complex ER O-glycosylation | Dolichyl phosphate D-mannose + PAS_chr2-1_0417 => Dolichyl phosphate + PAS_chr2-1_0417_OG_M1 | endoplasmic reticulum | - | - | -
PAS_chr2-1_0417_ERNG_NG_sec_OSTC_complex: PAS_chr2-1_0417_OG_M1_ERNG_NG_OSTC_complex ER N-glycosylation | 2 (Glc)3(GlcNAc)2(Man)9(PP-Dol)1 + PAS_chr2-1_0417_OG_M1 => 2 Dolichyl phosphate + PAS_chr2-1_0417_OG_M1_G3M9 | endoplasmic reticulum | - | - | -
PAS_chr2-1_0417_ERNG_FLI_NG_sec_Cwh41p_complex: PAS_chr2-1_0417_OG_M1_ERNG_FLI_NG_Cwh41p_complex ER Glycan trimming I | 2 H2O + PAS_chr2-1_0417_OG_M1_G3M9 => 2 D-Glucose + PAS_chr2-1_0417_OG_M1_G2M9 | endoplasmic reticulum | - | - | -
PAS_chr2-1_0417_ERNG_FLII_NG_sec_Rot2p_complex: PAS_chr2-1_0417_OG_M1_ERNG_FLII_NG_Rot2p_complex ER Glycan trimming II | 2 H2O + PAS_chr2-1_0417_OG_M1_G2M9 => 2 D-Glucose + PAS_chr2-1_0417_OG_M1_G1M9 | endoplasmic reticulum | - | - | -
PAS_chr2-1_0417_ERNG_FLIII_NG_sec_Rot2p_complex: PAS_chr2-1_0417_OG_M1_ERNG_FLIII_NG_Rot2p_complex ER Glycan trimming III | 2 H2O + PAS_chr2-1_0417_OG_M1_G1M9 => 2 D-Glucose + PAS_chr2-1_0417_OG_M1_M9 | endoplasmic reticulum | - | - | -
PAS_chr2-1_0417_ERNG_FLIV_NG_sec_Mns1p_complex: PAS_chr2-1_0417_OG_M1_ERNG_FLIV_NG_Mns1p_complex ER demanosylation I | 2 H2O + PAS_chr2-1_0417_OG_M1_M9 => 2 D-Mannose + PAS_chr2-1_0417_OG_M1_M8 | endoplasmic reticulum | - | - | -
PAS_chr2-1_0417_COPII_TransM_ERGL1B_sec_Sec12p_Sar1p_Sec23p_Sec24p_Bet1p_Bos1p_complex: PAS_chr2-1_0417_OG_M1_M8_COPII_TransM_ERGL1B_sec_Sec12p_Sar1p_Sec23p_Sec24p_Bet1p_Bos1p_complex Pre budding complex forming for soluble proteins | H2O + GTP + PAS_chr2-1_0417_OG_M1_M8 => Phosphate + H+ + GDP + PAS_chr2-1_0417_OG_M1_M8_COP_coated | endoplasmic reticulum | - | - | -
PAS_chr2-1_0417_COPII_TransM_ERGL1B_sec_Sec12p_Sar1p_Shl23p_Lst1p_Bet1p_Bos1p_complex: PAS_chr2-1_0417_OG_M1_M8_COPII_TransM_ERGL1B_sec_Sec12p_Sar1p_Shl23p_Lst1p_Bet1p_Bos1p_complex Pre budding complex forming for soluble proteins | H2O + GTP + PAS_chr2-1_0417_OG_M1_M8 => Phosphate + H+ + GDP + PAS_chr2-1_0417_OG_M1_M8_COP_coated | endoplasmic reticulum | - | - | -
PAS_chr2-1_0417_misfold_ERAD_sec_Kar2p_complex: PAS chr2-1 0417 OG M1 M9 ERAD misfold sec Kar2p complex | 15 ATP + 15 H2O + PAS_chr2-1_0417_OG_M1_M9 => 15 ADP + 15 Phosphate + 15 H+ + PAS_chr2-1_0417_OG_M1_M9_misf | endoplasmic reticulum | - | - | -
PAS_chr2-1_0417_ERAD2B: PAS chr2-1 0417 OG M1 M9 ERAD2B | PAS_chr2-1_0417_OG_M1_M9_misf => PAS_chr2-1_0417_OG_M1_M9_misf_G1 | endoplasmic reticulum | - | - | -
PAS_chr2-1_0417_ERAD3A_sec_Mns1p_complex: PAS_chr2-1_0417_OG_M1_M9_ER demanosylation_s_ERAD3A_sec_Mns1p_complex | 2 H2O + PAS_chr2-1_0417_OG_M1_M9_misf_G1 => 2 D-Mannose + PAS_chr2-1_0417_OG_M1_M9_misf_G2 | endoplasmic reticulum | - | - | -
PAS_chr2-1_0417_ERAD4A_sec_Mnl1p_Pdi1p_complex: PAS_chr2-1_0417_OG_M1_M9_ERNG_FL_NG_Htm1p_Pdi1P complex ER demanosylation | 2 H2O + PAS_chr2-1_0417_OG_M1_M9_misf_G2 => 2 D-Mannose + PAS_chr2-1_0417_OG_M1_M9_misf_G3 | endoplasmic reticulum | - | - | -
PAS_chr2-1_0417_ERAD5B: PAS chr2-1 0417 OG M1 M9 GPImisfoldII | PAS_chr2-1_0417_OG_M1_M9_misf_G3 => PAS_chr2-1_0417_OG_M1_M9_misf_G4 | endoplasmic reticulum | - | - | -
PAS_chr2-1_0417_ERADM_sec_Ubc6p_Ubc7p_Hrd1p_Hrd3p_Der1p_complex: PAS chr2-1 0417 OG M1 M9 sec Ubc6p Ubc7p Hrd1p Hrd3p Der1p complex | PAS_chr2-1_0417_OG_M1_M9_misf_G4 => PAS_chr2-1_0417_OG_M1_M9_misf_G5 | endoplasmic reticulum | - | - | -
PAS_chr2-1_0417_ERADM2_sec_Ubc6p_Ubc7p_Doa10p_complex: PAS chr2-1 0417 OG M1 M9 ERADM2 sec Ubc6p Ubc7p Doa10p complex | PAS_chr2-1_0417_OG_M1_M9_misf_G4 => PAS_chr2-1_0417_OG_M1_M9_misf_G5 | endoplasmic reticulum | - | - | -
PAS_chr2-1_0417_cycle_accumulation: PAS chr2-1 0417 OG M1 M9 cycle accumulation | PAS_chr2-1_0417_OG_M1_M9_misf => PAS_chr2-1_0417_OG_M1_M9_misf2 | endoplasmic reticulum | - | - | -
PAS_chr2-1_0417_cycle_accumulation_sec_acc_Kar2p_complex: PAS chr2-1 0417 OG M1 M9 cycle accumulation sec acc kar2p complex | 150 ATP + 150 H2O + PAS_chr2-1_0417_OG_M1_M9_misf2 => 150 ADP + 150 Phosphate + 150 H+ + PAS_chr2-1_0417_OG_M1_M9_misfolding_acc | endoplasmic reticulum | - | - | -
PAS_chr2-1_0433_Post_translation_PSTA_sec_RAC_complex | PAS_chr2-1_0433_peptide => PAS_chr2-1_0433_translocate_1 | cytoplasm | - | - | -
PAS_chr2-1_0433_Post_translation_PSTA_sec_Ssa1_Ydj1_Snl1_complex | H2O + ATP + PAS_chr2-1_0433_translocate_1 => H+ + Phosphate + ADP + PAS_chr2-1_0433_translocate_2 | cytoplasm | - | - | -
PAS_chr2-1_0433_Post_translation_PSTA_sec_SEC61SEC63C_complex | PAS_chr2-1_0433_translocate_2 => PAS_chr2-1_0433_translocate_3 | cytoplasm | - | - | -
PAS_chr2-1_0448_folding_c: PAS_chr2-1_0448 folding into c | PAS_chr2-1_0448_peptide => PAS_chr2-1_0448_folding | cytoplasm | - | - | -
PAS_chr2-1_0448_misfold_c: PAS_chr2-1_0448 Misfolding | PAS_chr2-1_0448_folding => PAS_chr2-1_0448_misfolding | cytoplasm | - | - | -
PAS_chr2-1_0448_degradation_misfolding_c: PAS_chr2-1_0448 Misfolding | PAS_chr2-1_0448_misfolding => PAS_chr2-1_0448_subunit | cytoplasm | - | - | -
r_PAS_chr2-1_0448_subunit_degradation | 253 H2O + 253 ATP + PAS_chr2-1_0448_subunit => 253 H+ + 253 Phosphate + 4 L-Glutamine + 14 L-Glutamate + 253 ADP + 9 L-Methionine + 14 L-Serine + 13 L-Alanine + 16 L-Aspartate + 10 Glycine + 11 L-Asparagine + 7 L-Arginine + 10 L-Phenylalanine + 19 L-Lysine + 8 L-Tyrosine + 9 L-Threonine + 22 L-Leucine + 2 L-Histidine + 10 L-Valine + 9 L-Proline + 9 L-Isoleucine | cytoplasm | - | - | -
PAS_chr2-1_0537_folding_c: PAS_chr2-1_0537 folding into c | PAS_chr2-1_0537_peptide => PAS_chr2-1_0537_folding | cytoplasm | - | - | -
PAS_chr2-1_0537_misfold_c: PAS_chr2-1_0537 Misfolding | PAS_chr2-1_0537_folding => PAS_chr2-1_0537_misfolding | cytoplasm | - | - | -
PAS_chr2-1_0537_degradation_misfolding_c: PAS_chr2-1_0537 Misfolding | PAS_chr2-1_0537_misfolding => PAS_chr2-1_0537_subunit | cytoplasm | - | - | -
r_PAS_chr2-1_0537_subunit_degradation | 1053 H2O + 1053 ATP + PAS_chr2-1_0537_subunit => 1053 H+ + 1053 Phosphate + 35 L-Glutamine + 42 L-Glutamate + 1053 ADP + 14 L-Methionine + 69 L-Serine + 57 L-Alanine + 45 L-Aspartate + 40 Glycine + 50 L-Asparagine + 25 L-Arginine + 2 L-Tryptophan + 27 L-Phenylalanine + 59 L-Lysine + 22 L-Tyrosine + 58 L-Threonine + 7 L-Cysteine + 109 L-Leucine + 12 L-Histidine + 51 L-Valine + 32 L-Proline + 55 L-Isoleucine | cytoplasm | - | - | -
PAS_chr2-1_0546_Post_translation_PSTA_sec_RAC_complex | PAS_chr2-1_0546_peptide => PAS_chr2-1_0546_translocate_1 | cytoplasm | - | - | -
PAS_chr2-1_0546_Post_translation_PSTA_sec_Ssa1_Ydj1_Snl1_complex | H2O + ATP + PAS_chr2-1_0546_translocate_1 => H+ + Phosphate + ADP + PAS_chr2-1_0546_translocate_2 | cytoplasm | - | - | -
PAS_chr2-1_0546_Post_translation_PSTA_sec_SEC61SEC63C_complex | PAS_chr2-1_0546_translocate_2 => PAS_chr2-1_0546_translocate_3 | cytoplasm | - | - | -
PAS_chr2-1_0564_Post_translation_PSTA_sec_RAC_complex | PAS_chr2-1_0564_peptide => PAS_chr2-1_0564_translocate_1 | cytoplasm | - | - | -
PAS_chr2-1_0564_Post_translation_PSTA_sec_Ssa1_Ydj1_Snl1_complex | H2O + ATP + PAS_chr2-1_0564_translocate_1 => H+ + Phosphate + ADP + PAS_chr2-1_0564_translocate_2 | cytoplasm | - | - | -
PAS_chr2-1_0564_Post_translation_PSTA_sec_SEC61SEC63C_complex | PAS_chr2-1_0564_translocate_2 => PAS_chr2-1_0564_translocate_3 | cytoplasm | - | - | -
PAS_chr2-1_0572_Post_translation_PSTA_sec_RAC_complex | PAS_chr2-1_0572_peptide => PAS_chr2-1_0572_translocate_1 | cytoplasm | - | - | -
PAS_chr2-1_0572_Post_translation_PSTA_sec_Ssa1_Ydj1_Snl1_complex | H2O + ATP + PAS_chr2-1_0572_translocate_1 => H+ + Phosphate + ADP + PAS_chr2-1_0572_translocate_2 | cytoplasm | - | - | -
PAS_chr2-1_0572_Post_translation_PSTA_sec_SEC61SEC63C_complex | PAS_chr2-1_0572_translocate_2 => PAS_chr2-1_0572_translocate_3 | cytoplasm | - | - | -
PAS_chr2-1_0572_ERNG_NG_sec_OSTC_complex: PAS_chr2-1_0572_ERNG_NG_OSTC_complex ER N-glycosylation | (Glc)3(GlcNAc)2(Man)9(PP-Dol)1 + PAS_chr2-1_0572 => Dolichyl phosphate + PAS_chr2-1_0572_G3M9 | endoplasmic reticulum | - | - | -
PAS_chr2-1_0572_ERNG_FLI_NG_sec_Cwh41p_complex: PAS_chr2-1_0572_ERNG_FLI_NG_Cwh41p_complex ER Glycan trimming I | H2O + PAS_chr2-1_0572_G3M9 => D-Glucose + PAS_chr2-1_0572_G2M9 | endoplasmic reticulum | - | - | -
PAS_chr2-1_0572_ERNG_FLII_NG_sec_Rot2p_complex: PAS_chr2-1_0572_ERNG_FLII_NG_Rot2p_complex ER Glycan trimming II | H2O + PAS_chr2-1_0572_G2M9 => D-Glucose + PAS_chr2-1_0572_G1M9 | endoplasmic reticulum | - | - | -
PAS_chr2-1_0572_ERNG_FLIII_NG_sec_Rot2p_complex: PAS_chr2-1_0572_ERNG_FLIII_NG_Rot2p_complex ER Glycan trimming III | H2O + PAS_chr2-1_0572_G1M9 => D-Glucose + PAS_chr2-1_0572_M9 | endoplasmic reticulum | - | - | -
PAS_chr2-1_0572_ERNG_FLIV_NG_sec_Mns1p_complex: PAS_chr2-1_0572_ERNG_FLIV_NG_Mns1p_complex ER demanosylation I | H2O + PAS_chr2-1_0572_M9 => D-Mannose + PAS_chr2-1_0572_M8 | endoplasmic reticulum | - | - | -
PAS_chr2-1_0572_COPII_normal_ERGL1A_sec_Sec12p_Sar1p_Sec23p_Sec24p_Erv29p_Bet1p_Bos1p_complex: PAS_chr2-1_0572_M8_s_COPII_normal_ERGL1A_sec_Sec12p_Sar1p_Sec23p_Sec24p_Erv29p_Bet1p_Bos1p_complex Pre budding complex forming for soluble proteins | H2O + GTP + PAS_chr2-1_0572_M8 => Phosphate + H+ + GDP + PAS_chr2-1_0572_M8_COP_coated | endoplasmic reticulum | - | - | -
PAS_chr2-1_0572_COPII_normal_ERGL1A_sec_Sec12p_Sar1p_Shl23p_Lst1p_Erv29p_Bet1p_Bos1p_complex: PAS_chr2-1_0572_M8_s_COPII_normal_ERGL1A_sec_Sec12p_Sar1p_Shl23p_Lst1p_Erv29p_Bet1p_Bos1p_complex Pre budding complex forming for soluble proteins | H2O + GTP + PAS_chr2-1_0572_M8 => Phosphate + H+ + GDP + PAS_chr2-1_0572_M8_COP_coated | endoplasmic reticulum | - | - | -
PAS_chr2-1_0572_misfold_ERAD_sec_Kar2p_complex: PAS chr2-1 0572 M9 ERAD misfold sec Kar2p complex | 11 ATP + 11 H2O + PAS_chr2-1_0572_M9 => 11 ADP + 11 Phosphate + 11 H+ + PAS_chr2-1_0572_M9_misf | endoplasmic reticulum | - | - | -
PAS_chr2-1_0572_ERAD2B: PAS chr2-1 0572 M9 ERAD2B | PAS_chr2-1_0572_M9_misf => PAS_chr2-1_0572_M9_misf_G1 | endoplasmic reticulum | - | - | -
PAS_chr2-1_0572_ERAD3A_sec_Mns1p_complex: PAS_chr2-1_0572_M9_ER demanosylation_s_ERAD3A_sec_Mns1p_complex | H2O + PAS_chr2-1_0572_M9_misf_G1 => D-Mannose + PAS_chr2-1_0572_M9_misf_G2 | endoplasmic reticulum | - | - | -
PAS_chr2-1_0572_ERAD4A_sec_Mnl1p_Pdi1p_complex: PAS_chr2-1_0572_M9_ERNG_FL_NG_Htm1p_Pdi1P complex ER demanosylation | H2O + PAS_chr2-1_0572_M9_misf_G2 => D-Mannose + PAS_chr2-1_0572_M9_misf_G3 | endoplasmic reticulum | - | - | -
PAS_chr2-1_0572_ERAD5B: PAS chr2-1 0572 M9 GPImisfoldII | PAS_chr2-1_0572_M9_misf_G3 => PAS_chr2-1_0572_M9_misf_G4 | endoplasmic reticulum | - | - | -
PAS_chr2-1_0572_ERADL_sec_Ubc6p_Ubc7p_Yos9p_Hrd1p_Hrd3p_Der1p_Usa1p_complex: PAS_chr2-1_0572_M9_Survaliancecplx formation of misfoled protein_Yos9p_Hrd3p_Hrd1p_Usa1p_Der1p | PAS_chr2-1_0572_M9_misf_G4 => PAS_chr2-1_0572_M9_misf_G5 | endoplasmic reticulum | - | - | -
PAS_chr2-1_0572_cycle_accumulation: PAS chr2-1 0572 M9 cycle accumulation | PAS_chr2-1_0572_M9_misf => PAS_chr2-1_0572_M9_misf2 | endoplasmic reticulum | - | - | -
PAS_chr2-1_0572_cycle_accumulation_sec_acc_Kar2p_complex: PAS chr2-1 0572 M9 cycle accumulation sec acc kar2p complex | 110 ATP + 110 H2O + PAS_chr2-1_0572_M9_misf2 => 110 ADP + 110 Phosphate + 110 H+ + PAS_chr2-1_0572_M9_misfolding_acc | endoplasmic reticulum | - | - | -
PAS_chr2-1_0589_Post_translation_PSTA_sec_RAC_complex | PAS_chr2-1_0589_peptide => PAS_chr2-1_0589_translocate_1 | cytoplasm | - | - | -
PAS_chr2-1_0589_Post_translation_PSTA_sec_Ssa1_Ydj1_Snl1_complex | H2O + ATP + PAS_chr2-1_0589_translocate_1 => H+ + Phosphate + ADP + PAS_chr2-1_0589_translocate_2 | cytoplasm | - | - | -
PAS_chr2-1_0589_Post_translation_PSTA_sec_SEC61SEC63C_complex | PAS_chr2-1_0589_translocate_2 => PAS_chr2-1_0589_translocate_3 | cytoplasm | - | - | -
PAS_chr2-1_0589_ERNG_NG_sec_OSTC_complex: PAS_chr2-1_0589_ERNG_NG_OSTC_complex ER N-glycosylation | (Glc)3(GlcNAc)2(Man)9(PP-Dol)1 + PAS_chr2-1_0589 => Dolichyl phosphate + PAS_chr2-1_0589_G3M9 | endoplasmic reticulum | - | - | -
PAS_chr2-1_0589_ERNG_FLI_NG_sec_Cwh41p_complex: PAS_chr2-1_0589_ERNG_FLI_NG_Cwh41p_complex ER Glycan trimming I | H2O + PAS_chr2-1_0589_G3M9 => D-Glucose + PAS_chr2-1_0589_G2M9 | endoplasmic reticulum | - | - | -
PAS_chr2-1_0589_ERNG_FLII_NG_sec_Rot2p_complex: PAS_chr2-1_0589_ERNG_FLII_NG_Rot2p_complex ER Glycan trimming II | H2O + PAS_chr2-1_0589_G2M9 => D-Glucose + PAS_chr2-1_0589_G1M9 | endoplasmic reticulum | - | - | -
PAS_chr2-1_0589_ERNG_FLIII_NG_sec_Rot2p_complex: PAS_chr2-1_0589_ERNG_FLIII_NG_Rot2p_complex ER Glycan trimming III | H2O + PAS_chr2-1_0589_G1M9 => D-Glucose + PAS_chr2-1_0589_M9 | endoplasmic reticulum | - | - | -
PAS_chr2-1_0589_ERNG_FLIV_NG_sec_Mns1p_complex: PAS_chr2-1_0589_ERNG_FLIV_NG_Mns1p_complex ER demanosylation I | H2O + PAS_chr2-1_0589_M9 => D-Mannose + PAS_chr2-1_0589_M8 | endoplasmic reticulum | - | - | -
PAS_chr2-1_0589_COPII_TransM_ERGL1B_sec_Sec12p_Sar1p_Sec23p_Sec24p_Bet1p_Bos1p_complex: PAS_chr2-1_0589_M8_COPII_TransM_ERGL1B_sec_Sec12p_Sar1p_Sec23p_Sec24p_Bet1p_Bos1p_complex Pre budding complex forming for soluble proteins | H2O + GTP + PAS_chr2-1_0589_M8 => Phosphate + H+ + GDP + PAS_chr2-1_0589_M8_COP_coated | endoplasmic reticulum | - | - | -
PAS_chr2-1_0589_COPII_TransM_ERGL1B_sec_Sec12p_Sar1p_Shl23p_Lst1p_Bet1p_Bos1p_complex: PAS_chr2-1_0589_M8_COPII_TransM_ERGL1B_sec_Sec12p_Sar1p_Shl23p_Lst1p_Bet1p_Bos1p_complex Pre budding complex forming for soluble proteins | H2O + GTP + PAS_chr2-1_0589_M8 => Phosphate + H+ + GDP + PAS_chr2-1_0589_M8_COP_coated | endoplasmic reticulum | - | - | -
PAS_chr2-1_0589_misfold_ERAD_sec_Kar2p_complex: PAS chr2-1 0589 M9 ERAD misfold sec Kar2p complex | 4 ATP + 4 H2O + PAS_chr2-1_0589_M9 => 4 ADP + 4 Phosphate + 4 H+ + PAS_chr2-1_0589_M9_misf | endoplasmic reticulum | - | - | -
PAS_chr2-1_0589_ERAD2B: PAS chr2-1 0589 M9 ERAD2B | PAS_chr2-1_0589_M9_misf => PAS_chr2-1_0589_M9_misf_G1 | endoplasmic reticulum | - | - | -
PAS_chr2-1_0589_ERAD3A_sec_Mns1p_complex: PAS_chr2-1_0589_M9_ER demanosylation_s_ERAD3A_sec_Mns1p_complex | H2O + PAS_chr2-1_0589_M9_misf_G1 => D-Mannose + PAS_chr2-1_0589_M9_misf_G2 | endoplasmic reticulum | - | - | -
PAS_chr2-1_0589_ERAD4A_sec_Mnl1p_Pdi1p_complex: PAS_chr2-1_0589_M9_ERNG_FL_NG_Htm1p_Pdi1P complex ER demanosylation | H2O + PAS_chr2-1_0589_M9_misf_G2 => D-Mannose + PAS_chr2-1_0589_M9_misf_G3 | endoplasmic reticulum | - | - | -
PAS_chr2-1_0589_ERAD5B: PAS chr2-1 0589 M9 GPImisfoldII | PAS_chr2-1_0589_M9_misf_G3 => PAS_chr2-1_0589_M9_misf_G4 | endoplasmic reticulum | - | - | -
PAS_chr2-1_0589_ERADM_sec_Ubc6p_Ubc7p_Hrd1p_Hrd3p_Der1p_complex: PAS chr2-1 0589 M9 sec Ubc6p Ubc7p Hrd1p Hrd3p Der1p complex | PAS_chr2-1_0589_M9_misf_G4 => PAS_chr2-1_0589_M9_misf_G5 | endoplasmic reticulum | - | - | -
PAS_chr2-1_0589_ERADM2_sec_Ubc6p_Ubc7p_Doa10p_complex: PAS chr2-1 0589 M9 ERADM2 sec Ubc6p Ubc7p Doa10p complex | PAS_chr2-1_0589_M9_misf_G4 => PAS_chr2-1_0589_M9_misf_G5 | endoplasmic reticulum | - | - | -
PAS_chr2-1_0589_cycle_accumulation: PAS chr2-1 0589 M9 cycle accumulation | PAS_chr2-1_0589_M9_misf => PAS_chr2-1_0589_M9_misf2 | endoplasmic reticulum | - | - | -
PAS_chr2-1_0589_cycle_accumulation_sec_acc_Kar2p_complex: PAS chr2-1 0589 M9 cycle accumulation sec acc kar2p complex | 40 ATP + 40 H2O + PAS_chr2-1_0589_M9_misf2 => 40 ADP + 40 Phosphate + 40 H+ + PAS_chr2-1_0589_M9_misfolding_acc | endoplasmic reticulum | - | - | -
PAS_chr2-1_0633_co_translation_TC_sec_SRPC_complex: PAS_chr2-1_0633 signal peptide recognition | PAS_chr2-1_0633_peptide => PAS_chr2-1_0633_translocate_1 | cytoplasm | - | - | -
PAS_chr2-1_0633_co_translation_TC_sec_SRC_complex: PAS_chr2-1_0633 signal peptide recognition | PAS_chr2-1_0633_translocate_1 => PAS_chr2-1_0633_translocate_2 | cytoplasm | - | - | -
PAS_chr2-1_0633_co_translation_TC_sec_SEC61C_complex: Biding of PAS_chr2-1_0633-SRPC-SRC to the translocator SEC61C SRCPC and SRC dissociation | 2 H2O + 2 GTP + PAS_chr2-1_0633_translocate_2 => H+ + 2 Phosphate + 2 GDP + PAS_chr2-1_0633_translocate_3 | cytoplasm | - | - | -
PAS_chr2-1_0633_co_translation_TC_sec_SSH1C_complex: Biding of PAS_chr2-1_0633-SRPC-SRC to the translocator SEC61C alternative SRCPC and SRC dissociation | 2 H2O + 2 GTP + PAS_chr2-1_0633_translocate_2 => H+ + 2 Phosphate + 2 GDP + PAS_chr2-1_0633_translocate_3 | cytoplasm | - | - | -
PAS_chr2-1_0636_co_translation_TC_sec_SRPC_complex: PAS_chr2-1_0636 signal peptide recognition | PAS_chr2-1_0636_peptide => PAS_chr2-1_0636_translocate_1 | cytoplasm | - | - | -
PAS_chr2-1_0636_co_translation_TC_sec_SRC_complex: PAS_chr2-1_0636 signal peptide recognition | PAS_chr2-1_0636_translocate_1 => PAS_chr2-1_0636_translocate_2 | cytoplasm | - | - | -
PAS_chr2-1_0636_co_translation_TC_sec_SEC61C_complex: Biding of PAS_chr2-1_0636-SRPC-SRC to the translocator SEC61C SRCPC and SRC dissociation | 2 H2O + 2 GTP + PAS_chr2-1_0636_translocate_2 => H+ + 2 Phosphate + 2 GDP + PAS_chr2-1_0636_translocate_3 | cytoplasm | - | - | -
PAS_chr2-1_0636_co_translation_TC_sec_SSH1C_complex: Biding of PAS_chr2-1_0636-SRPC-SRC to the translocator SEC61C alternative SRCPC and SRC dissociation | 2 H2O + 2 GTP + PAS_chr2-1_0636_translocate_2 => H+ + 2 Phosphate + 2 GDP + PAS_chr2-1_0636_translocate_3 | cytoplasm | - | - | -
PAS_chr2-1_0636_ERNG_NG_sec_OSTC_complex: PAS_chr2-1_0636_ERNG_NG_OSTC_complex ER N-glycosylation | (Glc)3(GlcNAc)2(Man)9(PP-Dol)1 + PAS_chr2-1_0636 => Dolichyl phosphate + PAS_chr2-1_0636_G3M9 | endoplasmic reticulum | - | - | -
PAS_chr2-1_0636_ERNG_FLI_NG_sec_Cwh41p_complex: PAS_chr2-1_0636_ERNG_FLI_NG_Cwh41p_complex ER Glycan trimming I | H2O + PAS_chr2-1_0636_G3M9 => D-Glucose + PAS_chr2-1_0636_G2M9 | endoplasmic reticulum | - | - | -
PAS_chr2-1_0636_ERNG_FLII_NG_sec_Rot2p_complex: PAS_chr2-1_0636_ERNG_FLII_NG_Rot2p_complex ER Glycan trimming II | H2O + PAS_chr2-1_0636_G2M9 => D-Glucose + PAS_chr2-1_0636_G1M9 | endoplasmic reticulum | - | - | -
PAS_chr2-1_0636_ERNG_FLIII_NG_sec_Rot2p_complex: PAS_chr2-1_0636_ERNG_FLIII_NG_Rot2p_complex ER Glycan trimming III | H2O + PAS_chr2-1_0636_G1M9 => D-Glucose + PAS_chr2-1_0636_M9 | endoplasmic reticulum | - | - | -
PAS_chr2-1_0636_ERNG_FLIV_NG_sec_Mns1p_complex: PAS_chr2-1_0636_ERNG_FLIV_NG_Mns1p_complex ER demanosylation I | H2O + PAS_chr2-1_0636_M9 => D-Mannose + PAS_chr2-1_0636_M8 | endoplasmic reticulum | - | - | -
PAS_chr2-1_0636_COPII_TransM_ERGL1B_sec_Sec12p_Sar1p_Sec23p_Sec24p_Bet1p_Bos1p_complex: PAS_chr2-1_0636_M8_COPII_TransM_ERGL1B_sec_Sec12p_Sar1p_Sec23p_Sec24p_Bet1p_Bos1p_complex Pre budding complex forming for soluble proteins | H2O + GTP + PAS_chr2-1_0636_M8 => Phosphate + H+ + GDP + PAS_chr2-1_0636_M8_COP_coated | endoplasmic reticulum | - | - | -
PAS_chr2-1_0636_COPII_TransM_ERGL1B_sec_Sec12p_Sar1p_Shl23p_Lst1p_Bet1p_Bos1p_complex: PAS_chr2-1_0636_M8_COPII_TransM_ERGL1B_sec_Sec12p_Sar1p_Shl23p_Lst1p_Bet1p_Bos1p_complex Pre budding complex forming for soluble proteins | H2O + GTP + PAS_chr2-1_0636_M8 => Phosphate + H+ + GDP + PAS_chr2-1_0636_M8_COP_coated | endoplasmic reticulum | - | - | -
PAS_chr2-1_0636_misfold_ERAD_sec_Kar2p_complex: PAS chr2-1 0636 M9 ERAD misfold sec Kar2p complex | 6 ATP + 6 H2O + PAS_chr2-1_0636_M9 => 6 ADP + 6 Phosphate + 6 H+ + PAS_chr2-1_0636_M9_misf | endoplasmic reticulum | - | - | -
PAS_chr2-1_0636_ERAD2B: PAS chr2-1 0636 M9 ERAD2B | PAS_chr2-1_0636_M9_misf => PAS_chr2-1_0636_M9_misf_G1 | endoplasmic reticulum | - | - | -
PAS_chr2-1_0636_ERAD3A_sec_Mns1p_complex: PAS_chr2-1_0636_M9_ER demanosylation_s_ERAD3A_sec_Mns1p_complex | H2O + PAS_chr2-1_0636_M9_misf_G1 => D-Mannose + PAS_chr2-1_0636_M9_misf_G2 | endoplasmic reticulum | - | - | -
PAS_chr2-1_0636_ERAD4A_sec_Mnl1p_Pdi1p_complex: PAS_chr2-1_0636_M9_ERNG_FL_NG_Htm1p_Pdi1P complex ER demanosylation | H2O + PAS_chr2-1_0636_M9_misf_G2 => D-Mannose + PAS_chr2-1_0636_M9_misf_G3 | endoplasmic reticulum | - | - | -
PAS_chr2-1_0636_ERAD5B: PAS chr2-1 0636 M9 GPImisfoldII | PAS_chr2-1_0636_M9_misf_G3 => PAS_chr2-1_0636_M9_misf_G4 | endoplasmic reticulum | - | - | -
PAS_chr2-1_0636_ERADM_sec_Ubc6p_Ubc7p_Hrd1p_Hrd3p_Der1p_complex: PAS chr2-1 0636 M9 sec Ubc6p Ubc7p Hrd1p Hrd3p Der1p complex | PAS_chr2-1_0636_M9_misf_G4 => PAS_chr2-1_0636_M9_misf_G5 | endoplasmic reticulum | - | - | -
PAS_chr2-1_0636_ERADM2_sec_Ubc6p_Ubc7p_Doa10p_complex: PAS chr2-1 0636 M9 ERADM2 sec Ubc6p Ubc7p Doa10p complex | PAS_chr2-1_0636_M9_misf_G4 => PAS_chr2-1_0636_M9_misf_G5 | endoplasmic reticulum | - | - | -
PAS_chr2-1_0636_cycle_accumulation: PAS chr2-1 0636 M9 cycle accumulation | PAS_chr2-1_0636_M9_misf => PAS_chr2-1_0636_M9_misf2 | endoplasmic reticulum | - | - | -
PAS_chr2-1_0636_cycle_accumulation_sec_acc_Kar2p_complex: PAS chr2-1 0636 M9 cycle accumulation sec acc kar2p complex | 60 ATP + 60 H2O + PAS_chr2-1_0636_M9_misf2 => 60 ADP + 60 Phosphate + 60 H+ + PAS_chr2-1_0636_M9_misfolding_acc | endoplasmic reticulum | - | - | -
PAS_chr2-1_0644_Post_translation_PSTA_sec_RAC_complex | PAS_chr2-1_0644_peptide => PAS_chr2-1_0644_translocate_1 | cytoplasm | - | - | -
PAS_chr2-1_0644_Post_translation_PSTA_sec_Ssa1_Ydj1_Snl1_complex | H2O + ATP + PAS_chr2-1_0644_translocate_1 => H+ + Phosphate + ADP + PAS_chr2-1_0644_translocate_2 | cytoplasm | - | - | -
PAS_chr2-1_0644_Post_translation_PSTA_sec_SEC61SEC63C_complex | PAS_chr2-1_0644_translocate_2 => PAS_chr2-1_0644_translocate_3 | cytoplasm | - | - | -
PAS_chr2-1_0699_Post_translation_PSTA_sec_RAC_complex | PAS_chr2-1_0699_peptide => PAS_chr2-1_0699_translocate_1 | cytoplasm | - | - | -
PAS_chr2-1_0699_Post_translation_PSTA_sec_Ssa1_Ydj1_Snl1_complex | H2O + ATP + PAS_chr2-1_0699_translocate_1 => H+ + Phosphate + ADP + PAS_chr2-1_0699_translocate_2 | cytoplasm | - | - | -
PAS_chr2-1_0699_Post_translation_PSTA_sec_SEC61SEC63C_complex | PAS_chr2-1_0699_translocate_2 => PAS_chr2-1_0699_translocate_3 | cytoplasm | - | - | -
PAS_chr2-1_0699_ERNG_NG_sec_OSTC_complex: PAS_chr2-1_0699_ERNG_NG_OSTC_complex ER N-glycosylation | 4 (Glc)3(GlcNAc)2(Man)9(PP-Dol)1 + PAS_chr2-1_0699 => 4 Dolichyl phosphate + PAS_chr2-1_0699_G3M9 | endoplasmic reticulum | - | - | -
PAS_chr2-1_0699_ERNG_FLI_NG_sec_Cwh41p_complex: PAS_chr2-1_0699_ERNG_FLI_NG_Cwh41p_complex ER Glycan trimming I | 4 H2O + PAS_chr2-1_0699_G3M9 => 4 D-Glucose + PAS_chr2-1_0699_G2M9 | endoplasmic reticulum | - | - | -
PAS_chr2-1_0699_ERNG_FLII_NG_sec_Rot2p_complex: PAS_chr2-1_0699_ERNG_FLII_NG_Rot2p_complex ER Glycan trimming II | 4 H2O + PAS_chr2-1_0699_G2M9 => 4 D-Glucose + PAS_chr2-1_0699_G1M9 | endoplasmic reticulum | - | - | -
PAS_chr2-1_0699_ERNG_FLIII_NG_sec_Rot2p_complex: PAS_chr2-1_0699_ERNG_FLIII_NG_Rot2p_complex ER Glycan trimming III | 4 H2O + PAS_chr2-1_0699_G1M9 => 4 D-Glucose + PAS_chr2-1_0699_M9 | endoplasmic reticulum | - | - | -
PAS_chr2-1_0699_ERNG_FLIV_NG_sec_Mns1p_complex: PAS_chr2-1_0699_ERNG_FLIV_NG_Mns1p_complex ER demanosylation I | 4 H2O + PAS_chr2-1_0699_M9 => 4 D-Mannose + PAS_chr2-1_0699_M8 | endoplasmic reticulum | - | - | -
PAS_chr2-1_0699_COPII_TransM_ERGL1B_sec_Sec12p_Sar1p_Sec23p_Sec24p_Bet1p_Bos1p_complex: PAS_chr2-1_0699_M8_COPII_TransM_ERGL1B_sec_Sec12p_Sar1p_Sec23p_Sec24p_Bet1p_Bos1p_complex Pre budding complex forming for soluble proteins | H2O + GTP + PAS_chr2-1_0699_M8 => Phosphate + H+ + GDP + PAS_chr2-1_0699_M8_COP_coated | endoplasmic reticulum | - | - | -
PAS_chr2-1_0699_COPII_TransM_ERGL1B_sec_Sec12p_Sar1p_Shl23p_Lst1p_Bet1p_Bos1p_complex: PAS_chr2-1_0699_M8_COPII_TransM_ERGL1B_sec_Sec12p_Sar1p_Shl23p_Lst1p_Bet1p_Bos1p_complex Pre budding complex forming for soluble proteins | H2O + GTP + PAS_chr2-1_0699_M8 => Phosphate + H+ + GDP + PAS_chr2-1_0699_M8_COP_coated | endoplasmic reticulum | - | - | -
PAS_chr2-1_0699_misfold_ERAD_sec_Kar2p_complex: PAS chr2-1 0699 M9 ERAD misfold sec Kar2p complex | 27 ATP + 27 H2O + PAS_chr2-1_0699_M9 => 27 ADP + 27 Phosphate + 27 H+ + PAS_chr2-1_0699_M9_misf | endoplasmic reticulum | - | - | -
PAS_chr2-1_0699_ERAD2B: PAS chr2-1 0699 M9 ERAD2B | PAS_chr2-1_0699_M9_misf => PAS_chr2-1_0699_M9_misf_G1 | endoplasmic reticulum | - | - | -
PAS_chr2-1_0699_ERAD3A_sec_Mns1p_complex: PAS_chr2-1_0699_M9_ER demanosylation_s_ERAD3A_sec_Mns1p_complex | 4 H2O + PAS_chr2-1_0699_M9_misf_G1 => 4 D-Mannose + PAS_chr2-1_0699_M9_misf_G2 | endoplasmic reticulum | - | - | -
PAS_chr2-1_0699_ERAD4A_sec_Mnl1p_Pdi1p_complex: PAS_chr2-1_0699_M9_ERNG_FL_NG_Htm1p_Pdi1P complex ER demanosylation | 4 H2O + PAS_chr2-1_0699_M9_misf_G2 => 4 D-Mannose + PAS_chr2-1_0699_M9_misf_G3 | endoplasmic reticulum | - | - | -
PAS_chr2-1_0699_ERAD5B: PAS chr2-1 0699 M9 GPImisfoldII | PAS_chr2-1_0699_M9_misf_G3 => PAS_chr2-1_0699_M9_misf_G4 | endoplasmic reticulum | - | - | -
PAS_chr2-1_0699_ERADM_sec_Ubc6p_Ubc7p_Hrd1p_Hrd3p_Der1p_complex: PAS chr2-1 0699 M9 sec Ubc6p Ubc7p Hrd1p Hrd3p Der1p complex | PAS_chr2-1_0699_M9_misf_G4 => PAS_chr2-1_0699_M9_misf_G5 | endoplasmic reticulum | - | - | -
PAS_chr2-1_0699_ERADM2_sec_Ubc6p_Ubc7p_Doa10p_complex: PAS chr2-1 0699 M9 ERADM2 sec Ubc6p Ubc7p Doa10p complex | PAS_chr2-1_0699_M9_misf_G4 => PAS_chr2-1_0699_M9_misf_G5 | endoplasmic reticulum | - | - | -